One subsystem of 1019.50 (emmamglass/Bacterial_Pathogens_GENRE_Database), a genome-scale metabolic model of Capnocytophaga sputigena: 16 reactions and 10 genes.
The model file names no subsystems; reactions are grouped by the subsystem or pathway that their identifiers have in BiGG, VMH, KEGG or MetaCyc, so a group may be only a fragment of its pathway.
Gene identifiers with a prefix, such as fmo:C4N19_01830, appear to be sequence matches in KEGG and can belong to other species.

reaction | equation | compartment | EC | gene rule | PMID
Gtp 8,9-Hydrolase | GTP + H2O -> Formamidopyrimidine nucleoside triphosphate + H+ | cytosol | 3.5.4.16 | fmo:C4N19_01830 or cspu:CGC55_00660 | -
Formamidopyrimidine Nucleoside Triphosphate Amidohydrolase | H2O + Formamidopyrimidine nucleoside triphosphate <-> Formate + 2,5-Diaminopyrimidine nucleoside triphosphate + H+ | cytosol | 3.5.4.16 | fmo:C4N19_01830 or cspu:CGC55_00660 | -
2,5-Diaminopyrimidine Nucleoside Triphosphate Mutase | 2,5-Diaminopyrimidine nucleoside triphosphate <-> 2,5-Diamino-6-(5'-triphosphoryl-3',4'-trihydroxy-2'-oxopentyl)- amino-4-oxopyrimidine | cytosol | 3.5.4.16 | fmo:C4N19_01830 or cspu:CGC55_00660 | -
2-Amino-4-Hydroxy-6-(Erythro-1,2,3-Trihydroxypropyl) Dihydropteridine Triphosphate Hydrolase | 2,5-Diamino-6-(5'-triphosphoryl-3',4'-trihydroxy-2'-oxopentyl)- amino-4-oxopyrimidine -> 7,8-Dihydroneopterin 3'-triphosphate + H2O | cytosol | 3.5.4.16 | fmo:C4N19_01830 or cspu:CGC55_00660 | -
2-Amino-4-Hydroxy-6-(Erythro-1,2,3-Trihydroxypropyl) Dihydropteridine Triphosphate Lyase | 7,8-Dihydroneopterin 3'-triphosphate <-> Triphosphate + 6-Pyruvoyltetrahydropterin | cytosol | 4.2.3.12 | cspu:CGC55_06680 | -
7,8-Dihydroneopterin 3'-Triphosphate Acetaldehyde-Lyase (6-Carboxy-5,6,7,8-Tetrahydropterin And Triphosphate-Forming) | H2O + 7,8-Dihydroneopterin 3'-triphosphate <-> 2-amino-4-oxo-3,4,5,6,7,8-hexahydropteridine-6-carboxylate + H+ + Acetaldehyde + Triphosphate | cytosol | 4.1.2.50 | cspu:CGC55_06680 | -
2-Amino-4-Hydroxy-6-(Erythro-1,2,3-Trihydroxypropyl) Dihydropteridine Triphosphate Phosphohydrolase (Alkaline Optimum) | 3 H2O + 7,8-Dihydroneopterin 3'-triphosphate -> 3 Phosphate + 2 H+ + Dihydroneopterin | cytosol | 3.1.3.1 | cspu:CGC55_12190 | -
Dihydroneopterin Aldolase | Dihydroneopterin <-> Glycolaldehyde + 6-hydroxymethyl dihydropterin | cytosol | 4.1.2.25 | cspu:CGC55_08715 | -
2-Amino-4-hydroxy-6-hydroxymethyl-7,8-dihydropteridine:4- | ABEE + 6-hydroxymethyl dihydropterin <-> H2O + Dihydropteroate | cytosol | 2.5.1.15 | cspu:CGC55_12770 | -
7,8-dihydrofolate synthetase | ATP + L-Glutamate + Dihydropteroate -> ADP + Phosphate + H+ + Dihydrofolate | cytosol | 6.3.2.12, 6.3.2.17 | cspu:CGC55_00230 | -
Molybdenum Cofactor Biosynthesis Protein 1 | H2O + GTP -> 8-amino-2,12,12-trihydroxy-4,4a,5a,6,9,10,11,11a,12,12a-decahydro-[1,3,2]dioxaphosphinino[4',5':5,6]pyrano[3,2-g]pteridine 2-oxide + PPi + H+ | cytosol | 4.1.99.18 | fjo:Fjoh_4636 | -
Aminodeoxychorismate Synthase | L-Glutamine + Chorismate <-> ADC + L-Glutamate | cytosol | 2.6.1.85 | capn:CBG49_11670 | -
Folylpolyglutamate synthase | ATP + L-Glutamate + Tetrahydrofolate <-> THF-L-glutamate + ADP + Phosphate + H+ | cytosol | 6.3.2.17 | cspu:CGC55_00230 | -
Tetrahydrofolyl-[Glu](n):L-glutamate gamma-ligase (ADP-forming) | ATP + L-Glutamate <-> ADP + Phosphate + THF-L-glutamate | cytosol | 6.3.2.17 | cspu:CGC55_00230 | -
Aminodeoxychorismate Lyase | ADC -> Pyruvate + H+ + ABEE | cytosol | 4.1.3.38 | cspu:CGC55_13470 | -
(2-amino-4-hydroxy-7,8-dihydropteridin-6-yl)methyl-diphosphate:4-aminobenzoate 2-amino-4-hydroxydihydropteridine-6-methenyltransferase | ABEE + 2-Amino-4-hydroxy-6-hydroxymethyl-7-8-dihydropteridinediphosphate -> Dihydropteroate + PPi | cytosol | 2.5.1.15 | cspu:CGC55_12770 | -

Subsystem: Folate biosynthesis